Cardiolipin Biosynthesis CL(11:0/i-17:0/i-21:0/i-22:0) (SMP0188558)

Organism: Homo sapiens
Category: Metabolite Pathway / Metabolic

Description:
Cardiolipin (CL) is an important component of the inner mitochondrial membrane where it constitutes about 20% of the total lipid composition. It is essential for the optimal function of numerous enzymes that are involved in mitochondrial energy metabolism (Wikipedia). Cardiolipin biosynthesis occurs mainly in the mitochondria, but there also exists an alternative synthesis route for CDP-diacylglycerol that takes place in the endoplasmic reticulum. This second route may supplement this pathway. All membrane-localized enzymes are coloured dark green in the image. First, dihydroxyacetone phosphate (or glycerone phosphate) from glycolysis is used by the cytosolic enzyme glycerol-3-phosphate dehydrogenase [NAD(+)] to synthesize sn-glycerol 3-phosphate. Second, the mitochondrial outer membrane enzyme glycerol-3-phosphate acyltransferase esterifies an acyl-group to the sn-1 position of sn-glycerol 3-phosphate to form 1-acyl-sn-glycerol 3-phosphate (lysophosphatidic acid or LPA). Third, the enzyme 1-acyl-sn-glycerol-3-phosphate acyltransferase converts LPA into phosphatidic acid (PA or 1,2-diacyl-sn-glycerol 3-phosphate) by esterifying an acyl-group to the sn-2 position of the glycerol backbone. PA is then transferred to the inner mitochondrial membrane to continue cardiolipin synthesis. Fourth, magnesium-dependent phosphatidate cytidylyltransferase catalyzes the conversion of PA into CDP-diacylglycerol. Fifth, CDP-diacylglycerol--glycerol-3-phosphate 3-phosphatidyltransferase synthesizes phosphatidylglycerophosphate (PGP). Sixth, phosphatidylglycerophosphatase and protein-tyrosine phosphatase dephosphorylates PGP to form phosphatidylglycerol (PG). Last, cardiolipin synthase catalyzes the synthesis of cardiolipin by transferring a phosphatidyl group from a second CDP-diacylglycerol to PG. It requires a divalent metal cation cofactor.

Reactions among these elements:
1. Dihydroxyacetone phosphate + NADH => Glycerol 3-phosphate + NAD; catalysed by Glycerol-3-phosphate dehydrogenase [NAD(+)], cytoplasmic (GPD1)

Proteins:
Glycerol-3-phosphate dehydrogenase [NAD(+)], cytoplasmic (GPD1, P21695); 1-Acyl-sn-glycerol-3-phosphate acyltransferase epsilon (AGPAT5, Q9NUQ2); Phosphatidate cytidylyltransferase 2 (CDS2, O95674); CDP-diacylglycerol--glycerol-3-phosphate 3-phosphatidyltransferase, mitochondrial (PGS1, Q32NB8); Phosphatidylglycerophosphatase and protein-tyrosine phosphatase 1 (PTPMT1, Q8WUK0); Cardiolipin synthase (CRLS1, Q9UJA2); Glycerol-3-phosphate acyltransferase

Genes in the diagram:
GPAM

Metabolites:
CDP-DG(i-21:0/i-22:0); Coenzyme A; Cytidine monophosphate; Cytidine triphosphate; Dihydroxyacetone phosphate; Glycerol 3-phosphate; Hydrogen Ion; Isoheptadecanoyl-CoA; NAD; NADH; PG(16:0/16:0); Phosphate; Pyrophosphate; Undecanoyl-CoA; Water

References:
PMID 16678169, PMID 21173190, PMID 22409430, PMID 18238778, PMID 24549054, PMID 7772607, PMID 14702039, PMID 17974005